Pyruvate metabolism in Bacteroides fluxus YIT 12057
Subsystem of 763034.3 (emmamglass/ProbioticsAndWomensHealth), a genome-scale metabolic model of Bacteroides fluxus YIT 12057. It holds 13 reactions and 19 genes.
The model file names no subsystems; reactions are grouped by the subsystem or pathway that their identifiers have in BiGG, VMH, KEGG or MetaCyc, so a group may be only a fragment of its pathway.
Gene identifiers with a prefix, such as bhl:Bache_1832, appear to be sequence matches in KEGG and can belong to other species.

- (R)-S-Lactoylglutathione <-> GSH + 2-Oxopropanal in the cytosol. (R)-S-Lactoylglutathione methylglyoxal-lyase (isomerizing) (EC 4.4.1.5), encoded by haxi:HAALTHF_01000n or bhl:Bache_1832 or bun:Bun01g_19980.
- H2O + (R)-S-Lactoylglutathione <-> D-Lactate + GSH + H+ in the cytosol. Glyoxalase Ii (EC 3.1.2.6), encoded by tur:AT726_10585 or bcel:BcellWH2_01779 or bun:Bun01g_24310 or bhl:Bache_2609 or sht:KO02_11535.
- NAD + D-Lactate <-> NADH + Pyruvate + H+ in the cytosol. D-Lactate Dehydrogenase (EC 1.1.1.28), encoded by bun:Bun01g_31820.
- L-Malate + NAD <-> NADH + CO2 + Pyruvate in the cytosol. 'malic' enzyme (EC 1.1.1.38, 1.1.1.39), encoded by cyi:CBM981_0512.
- NTP + Pyruvate <-> NDP + Phosphoenolpyruvate + H+ in the cytosol. NTP:pyruvate O2-phosphotransferase (EC 2.7.1.40), encoded by bhl:Bache_0878.
- NADP + L-Malate <-> NADPH + CO2 + Pyruvate in the cytosol. Malate Dehydrogenase (Oxaloacetate Decarboxylating) (Nadp+) (EC 1.1.1.40), encoded by bun:Bun01g_36800.
- ATP + Phosphate + Pyruvate -> PPi + AMP + Phosphoenolpyruvate + 2 H+ in the cytosol. Ppdk (EC 2.7.9.1), encoded by bhl:Bache_2550.
- CoA + Pyruvate <-> Acetyl-CoA + Formate in the cytosol. Pyruvate Formate Lyase (EC 2.3.1.54), encoded by bhl:Bache_1806.
- CoA + Acetyl adenylate <-> AMP + Acetyl-CoA + H+ in the cytosol. Acetyl Adenylate:Coa Acetyltransferase (EC 6.2.1.1), encoded by rch:RUM_09930 or bis:DXK01_002185.
- H2O + Acetyl-CoA -> CoA + Acetate + H+ in the cytosol. Acetyl-CoA hydrolase (EC 3.1.2.1), encoded by aex:Astex_0115.
- ATP + Acetate -> Acetyl adenylate + PPi in the cytosol. ATP:acetate adenylyltransferase (EC 6.2.1.1), encoded by rch:RUM_09930 or bis:DXK01_002185.
- H2O + ATP + Pyruvate -> Phosphate + AMP + Phosphoenolpyruvate + 3 H+ in the cytosol. ATP:pyruvate, water phosphotransferase (EC 2.7.9.2), encoded by tmt:Tmath_0195.
- Oxaloacetate + H+ -> CO2 + Pyruvate in the cytosol. Oxaloacetate Carboxy-Lyase (Pyruvate-Forming) (EC 1.1.1.38, 1.1.1.40, 4.1.1.112), encoded by bun:Bun01g_18970.